diethylphosphate degradation in an organism or community that the file does not name
Subsystem of GCA_010669225.1 (dienerlab/2026_strain_course), a genome-scale metabolic model of an organism or community that the file does not name. It holds 5 reactions.

reaction | equation | compartment | EC | gene rule | PMID
rxn00743_c0: Glycerone phosphate phosphohydrolase (alkaline optimum) | H2O + Glycerone-phosphate -> Phosphate + Glycerone | cytosol | 3.1.3.1 | - | -
rxn01539_c0: thiamin monophosphate phosphohydrolase | H2O + Thiamine phosphate -> Phosphate + Thiamin | cytosol | 3.1.3.1 | - | -
rxn02166_c0: 4-Nitrophenyl phosphate phosphohydrolase | H2O + 4-Nitrophenyl phosphate -> Phosphate + PNP | cytosol | 3.1.3.1 | - | -
rxn03167_c0: 2-Amino-4-hydroxy-6-(erythro-1,2,3-trihydroxypropyl) dihydropteridine triphosphate phosphohydrolase (alkaline optimum) | 3 H2O + 7,8-Dihydroneopterin 3'-triphosphate -> 3 Phosphate + 2 H+ + Dihydroneopterin | cytosol | 3.1.3.1 | - | -
rxn25123_c0: alkaline phosphatase | H2O + ethylphosphate -> Phosphate + Ethanol | cytosol | 3.1.3.1 | - | -